One subsystem of AGORA2 Acinetobacter baumannii Naval 2, a genome-scale metabolic model of Acinetobacter baumannii Naval 2, version 2.01: 18 reactions and 6 genes.

1. Hydrolysis of L-alanyl-L-aspartate, EC 3.4.11.23
   L-alanyl-L-aspartate + H2O <=> L-alanine + L-aspartate  (cytosol)
   Genes: (ACINNAV2_RS24180 or ACINNAV2_RS23225) or ACINNAV2_RS22315 or (ACINNAV2_RS11985 or ACINNAV2_RS21160) or ACINNAV2_RS23490

2. Hydrolysis of L-alanyl-L-glutamine, EC 3.4.11.23
   L-alanyl-L-glutamine + H2O <=> L-alanine + L-glutamine  (cytosol)
   Genes: (ACINNAV2_RS23225 or ACINNAV2_RS24180) or ACINNAV2_RS22315 or (ACINNAV2_RS21160 or ACINNAV2_RS11985) or ACINNAV2_RS23490

3. Hydrolysis of L-alanyl-L-glutamate, EC 3.4.11.23
   L-alanyl-L-glutamate + H2O <=> L-alanine + L-glutamate  (cytosol)
   Genes: (ACINNAV2_RS24180 or ACINNAV2_RS23225) or ACINNAV2_RS22315 or (ACINNAV2_RS11985 or ACINNAV2_RS21160) or ACINNAV2_RS23490

4. Hydrolysis of L-alanylglycine, EC 3.4.11.23
   L-alanylglycine + H2O <=> L-alanine + Glycine  (cytosol)
   Genes: (ACINNAV2_RS24180 or ACINNAV2_RS23225) or ACINNAV2_RS22315 or (ACINNAV2_RS11985 or ACINNAV2_RS21160) or ACINNAV2_RS23490

5. Hydrolysis of L-alanyl-L-histidine, EC 3.4.11.23
   L-alanyl-L-histidine + H2O <=> L-alanine + L-histidine  (cytosol)
   Genes: (ACINNAV2_RS24180 or ACINNAV2_RS23225) or ACINNAV2_RS22315 or (ACINNAV2_RS11985 or ACINNAV2_RS21160) or ACINNAV2_RS23490

6. Hydrolysis of L-alanyl-L-leucine, EC 3.4.11.23
   L-alanyl-L-leucine + H2O <=> L-alanine + L-leucine  (cytosol)
   Genes: (ACINNAV2_RS23225 or ACINNAV2_RS24180) or ACINNAV2_RS22315 or (ACINNAV2_RS11985 or ACINNAV2_RS21160) or ACINNAV2_RS23490

7. Hydrolysis of L-alanyl-L-threonine, EC 3.4.11.23
   L-alanyl-L-threonine + H2O <=> L-alanine + L-threonine  (cytosol)
   Genes: (ACINNAV2_RS24180 or ACINNAV2_RS23225) or ACINNAV2_RS22315 or (ACINNAV2_RS21160 or ACINNAV2_RS11985) or ACINNAV2_RS23490

8. Hydrolysis of L-methionyl-L-alanine, EC 3.4.11.23
   H2O + L-methionyl-L-alanine <=> L-alanine + L-methionine  (cytosol)
   Genes: (ACINNAV2_RS23225 or ACINNAV2_RS24180) or ACINNAV2_RS22315 or (ACINNAV2_RS11985 or ACINNAV2_RS21160) or ACINNAV2_RS23490

9. Hydrolysis of Glycyl-L-methionine, EC 3.4.11.23
   Glycyl-L-methionine + H2O <=> Glycine + L-methionine  (cytosol)
   Genes: (ACINNAV2_RS23225 or ACINNAV2_RS24180) or ACINNAV2_RS22315 or (ACINNAV2_RS21160 or ACINNAV2_RS11985) or ACINNAV2_RS23490

10. Hydrolysis of Glycyl-L-asparagine, EC 3.4.11.23
   Glycyl-L-asparagine + H2O <=> L-asparagine + Glycine  (cytosol)
   Genes: (ACINNAV2_RS23225 or ACINNAV2_RS24180) or ACINNAV2_RS22315 or (ACINNAV2_RS11985 or ACINNAV2_RS21160) or ACINNAV2_RS23490

11. Hydrolysis of Glycyl-L-aspartate, EC 3.4.11.23
   Glycyl-L-aspartate + H2O <=> L-aspartate + Glycine  (cytosol)
   Genes: (ACINNAV2_RS24180 or ACINNAV2_RS23225) or ACINNAV2_RS22315 or (ACINNAV2_RS21160 or ACINNAV2_RS11985) or ACINNAV2_RS23490

12. Hydrolysis of Glycyl-L-glutamine, EC 3.4.11.23
   Glycyl-L-glutamine + H2O <=> L-glutamine + Glycine  (cytosol)
   Genes: (ACINNAV2_RS24180 or ACINNAV2_RS23225) or ACINNAV2_RS22315 or (ACINNAV2_RS21160 or ACINNAV2_RS11985) or ACINNAV2_RS23490

13. Hydrolysis of Glycyl-L-glutamate, EC 3.4.11.23
   Glycyl-L-glutamate + H2O <=> L-glutamate + Glycine  (cytosol)
   Genes: (ACINNAV2_RS24180 or ACINNAV2_RS23225) or ACINNAV2_RS22315 or (ACINNAV2_RS21160 or ACINNAV2_RS11985) or ACINNAV2_RS23490

14. Hydrolysis of Glycylleucine, EC 3.4.11.2
   Glycylleucine + H2O <=> Glycine + L-leucine  (cytosol)
   Genes: (ACINNAV2_RS24180 or ACINNAV2_RS23225) or ACINNAV2_RS22315 or (ACINNAV2_RS21160 or ACINNAV2_RS11985) or ACINNAV2_RS23490

15. Hydrolysis of Glycylphenylalanine, EC 3.4.11.2
   Glycylphenylalanine + H2O <=> Glycine + L-phenylalanine  (cytosol)
   Genes: (ACINNAV2_RS24180 or ACINNAV2_RS23225) or ACINNAV2_RS22315 or (ACINNAV2_RS11985 or ACINNAV2_RS21160) or ACINNAV2_RS23490

16. Hydrolysis of Prolylglycine, EC 3.4.13.18
   Glycylproline + H2O <=> Glycine + L-proline  (cytosol)
   Genes: (ACINNAV2_RS24180 or ACINNAV2_RS23225) or ACINNAV2_RS22315 or (ACINNAV2_RS21160 or ACINNAV2_RS11985) or ACINNAV2_RS23490

17. Hydrolysis of Glycyl-L-tyrosine, EC 3.4.11.23
   Glycyl-L-tyrosine + H2O <=> Glycine + L-tyrosine  (cytosol)
   Genes: (ACINNAV2_RS23225 or ACINNAV2_RS24180) or ACINNAV2_RS22315 or (ACINNAV2_RS11985 or ACINNAV2_RS21160) or ACINNAV2_RS23490

18. Gly-Cys aminopeptidase
   Gly-Cys + H2O => L-cysteine + Glycine  (cytosol)
   Genes: (ACINNAV2_RS24180 or ACINNAV2_RS23225) or ACINNAV2_RS22315 or (ACINNAV2_RS21160 or ACINNAV2_RS11985) or ACINNAV2_RS23490

Subsystem: Peptide metabolism